bin1.fa_assembly.RAST.mdl (vicru93/Community-scale-metabolic-modelling-in-AD): Reactions with no subsystem
Organism: an organism or community that the file does not name
79 reactions and 196 genes.

1. FACOAL160(ISO) (rxn05250_c0), EC 6.2.1.3
   ATP + CoA + fa6 → PPi + AMP + fa6coa  (cytosol)
   Genes: bin1.fa_assembly.RAST.CDS.41 and bin1.fa_assembly.RAST.CDS.41_mRNA
   MetaNetX MNXR134818

2. Gly-Phe aminopeptidase (rxn12846_c0), EC 3.4.11.2
   H2O + Gly-Phe ⇌ Glycine + L-Phenylalanine  (cytosol)
   Genes: (bin1.fa_assembly.RAST.CDS.1523 and bin1.fa_assembly.RAST.CDS.1523_mRNA) or (bin1.fa_assembly.RAST.CDS.141_mRNA and bin1.fa_assembly.RAST.CDS.141) or (bin1.fa_assembly.RAST.CDS.513_mRNA and bin1.fa_assembly.RAST.CDS.1173_mRNA and bin1.fa_assembly.RAST.CDS.1173 and bin1.fa_assembly.RAST.CDS.513)
   MetaNetX MNXR100357

3. aminopeptidase (rxn12641_c0), EC 3.4.13.18
   H2O + L-alanylglycine ⇌ Glycine + L-Alanine  (cytosol)
   Genes: (bin1.fa_assembly.RAST.CDS.1523 and bin1.fa_assembly.RAST.CDS.1523_mRNA) or (bin1.fa_assembly.RAST.CDS.141_mRNA and bin1.fa_assembly.RAST.CDS.141) or (bin1.fa_assembly.RAST.CDS.513_mRNA and bin1.fa_assembly.RAST.CDS.1173_mRNA and bin1.fa_assembly.RAST.CDS.1173 and bin1.fa_assembly.RAST.CDS.513)
   Rhea 36468; MetaNetX MNXR123346

4. Gly-Try aminopeptidase (rxn12847_c0), EC 3.4.11.2
   H2O + Gly-Tyr ⇌ Glycine + L-Tyrosine  (cytosol)
   Genes: (bin1.fa_assembly.RAST.CDS.1523 and bin1.fa_assembly.RAST.CDS.1523_mRNA) or (bin1.fa_assembly.RAST.CDS.141_mRNA and bin1.fa_assembly.RAST.CDS.141) or (bin1.fa_assembly.RAST.CDS.513_mRNA and bin1.fa_assembly.RAST.CDS.1173_mRNA and bin1.fa_assembly.RAST.CDS.1173 and bin1.fa_assembly.RAST.CDS.513)
   MetaNetX MNXR129847

5. aminopeptidase (rxn12646_c0), EC 3.4.13.18
   H2O + Gly-Gln ⇌ Glycine + L-Glutamine  (cytosol)
   Genes: (bin1.fa_assembly.RAST.CDS.1523 and bin1.fa_assembly.RAST.CDS.1523_mRNA) or (bin1.fa_assembly.RAST.CDS.141_mRNA and bin1.fa_assembly.RAST.CDS.141) or (bin1.fa_assembly.RAST.CDS.513_mRNA and bin1.fa_assembly.RAST.CDS.1173_mRNA and bin1.fa_assembly.RAST.CDS.1173 and bin1.fa_assembly.RAST.CDS.513)
   Rhea 37316; MetaNetX MNXR123351

6. Gly-Cys aminopeptidase (rxn12844_c0), EC 3.4.11.2
   H2O + Gly-Cys ⇌ Glycine + L-Cysteine  (cytosol)
   Genes: (bin1.fa_assembly.RAST.CDS.1523 and bin1.fa_assembly.RAST.CDS.1523_mRNA) or (bin1.fa_assembly.RAST.CDS.141_mRNA and bin1.fa_assembly.RAST.CDS.141) or (bin1.fa_assembly.RAST.CDS.513_mRNA and bin1.fa_assembly.RAST.CDS.1173_mRNA and bin1.fa_assembly.RAST.CDS.1173 and bin1.fa_assembly.RAST.CDS.513)
   MetaNetX MNXR137157

7. Protein synthesis (B. subtilis) (rxn05296_c0)
   0.493258 L-Glutamate + 27.0994 H2O + 34.842 ATP + 0.773571 Glycine + 0.505647 L-Alanine + 0.611733 L-Lysine + 0.280313 L-Aspartate + 0.365491 L-Arginine + 0.493258 L-Glutamine + 0.409629 L-Serine + 0.214494 L-Methionine + 0.102988 L-Tryptophan + 0.332968 L-Phenylalanine + 0.209848 L-Tyrosine + 0.107634 L-Cysteine + 0.656645 L-Leucine + 0.154869 L-Histidine + 0.304318 L-Proline + 0.280313 L-Asparagine + 0.581533 L-Valine + 0.353101 L-Threonine + 0.511068 L-Isoleucine → Protein + 34.842 ADP + 34.842 Phosphate + 34.842 H+  (cytosol)
   Genes: bin1.fa_assembly.RAST.CDS.511_mRNA and bin1.fa_assembly.RAST.CDS.1414 and bin1.fa_assembly.RAST.CDS.561 and bin1.fa_assembly.RAST.CDS.1564 and bin1.fa_assembly.RAST.CDS.996 and bin1.fa_assembly.RAST.CDS.1729 and bin1.fa_assembly.RAST.CDS.1729_mRNA and bin1.fa_assembly.RAST.CDS.560_mRNA and bin1.fa_assembly.RAST.CDS.794_mRNA and bin1.fa_assembly.RAST.CDS.820_mRNA and bin1.fa_assembly.RAST.CDS.1564_mRNA and bin1.fa_assembly.RAST.CDS.1842 and bin1.fa_assembly.RAST.CDS.1288_mRNA and bin1.fa_assembly.RAST.CDS.1048 and bin1.fa_assembly.RAST.CDS.559_mRNA and bin1.fa_assembly.RAST.CDS.1362_mRNA and bin1.fa_assembly.RAST.CDS.1287_mRNA and bin1.fa_assembly.RAST.CDS.1362 and bin1.fa_assembly.RAST.CDS.1191 and bin1.fa_assembly.RAST.CDS.915 and bin1.fa_assembly.RAST.CDS.794 and bin1.fa_assembly.RAST.CDS.574_mRNA and bin1.fa_assembly.RAST.CDS.1865 and bin1.fa_assembly.RAST.CDS.1868_mRNA and bin1.fa_assembly.RAST.CDS.560 and bin1.fa_assembly.RAST.CDS.2052 and bin1.fa_assembly.RAST.CDS.1191_mRNA and bin1.fa_assembly.RAST.CDS.558_mRNA and bin1.fa_assembly.RAST.CDS.1414_mRNA and bin1.fa_assembly.RAST.CDS.1287 and bin1.fa_assembly.RAST.CDS.1962 and bin1.fa_assembly.RAST.CDS.820 and bin1.fa_assembly.RAST.CDS.558 and bin1.fa_assembly.RAST.CDS.1500 and bin1.fa_assembly.RAST.CDS.378 and bin1.fa_assembly.RAST.CDS.112_mRNA and bin1.fa_assembly.RAST.CDS.112 and bin1.fa_assembly.RAST.CDS.559 and bin1.fa_assembly.RAST.CDS.2052_mRNA and bin1.fa_assembly.RAST.CDS.1621_mRNA and bin1.fa_assembly.RAST.CDS.455 and bin1.fa_assembly.RAST.CDS.1962_mRNA and bin1.fa_assembly.RAST.CDS.1960_mRNA and bin1.fa_assembly.RAST.CDS.1276 and bin1.fa_assembly.RAST.CDS.915_mRNA and bin1.fa_assembly.RAST.CDS.1671_mRNA and bin1.fa_assembly.RAST.CDS.1842_mRNA and bin1.fa_assembly.RAST.CDS.1672_mRNA and bin1.fa_assembly.RAST.CDS.626_mRNA and bin1.fa_assembly.RAST.CDS.557_mRNA and bin1.fa_assembly.RAST.CDS.91_mRNA and bin1.fa_assembly.RAST.CDS.536 and bin1.fa_assembly.RAST.CDS.659_mRNA and bin1.fa_assembly.RAST.CDS.214 and bin1.fa_assembly.RAST.CDS.134 and bin1.fa_assembly.RAST.CDS.536_mRNA and bin1.fa_assembly.RAST.CDS.574 and bin1.fa_assembly.RAST.CDS.455_mRNA and bin1.fa_assembly.RAST.CDS.626 and bin1.fa_assembly.RAST.CDS.1446_mRNA and bin1.fa_assembly.RAST.CDS.1048_mRNA and bin1.fa_assembly.RAST.CDS.557 and bin1.fa_assembly.RAST.CDS.1271 and bin1.fa_assembly.RAST.CDS.1940_mRNA and bin1.fa_assembly.RAST.CDS.139_mRNA and bin1.fa_assembly.RAST.CDS.1275 and bin1.fa_assembly.RAST.CDS.1276_mRNA and bin1.fa_assembly.RAST.CDS.162 and bin1.fa_assembly.RAST.CDS.1768 and bin1.fa_assembly.RAST.CDS.1488 and bin1.fa_assembly.RAST.CDS.1288 and bin1.fa_assembly.RAST.CDS.1671 and bin1.fa_assembly.RAST.CDS.779_mRNA and bin1.fa_assembly.RAST.CDS.1271_mRNA and bin1.fa_assembly.RAST.CDS.91 and bin1.fa_assembly.RAST.CDS.659 and bin1.fa_assembly.RAST.CDS.1672 and bin1.fa_assembly.RAST.CDS.1865_mRNA and bin1.fa_assembly.RAST.CDS.1446 and bin1.fa_assembly.RAST.CDS.1621 and bin1.fa_assembly.RAST.CDS.511 and bin1.fa_assembly.RAST.CDS.1960 and bin1.fa_assembly.RAST.CDS.1768_mRNA and bin1.fa_assembly.RAST.CDS.1272_mRNA and bin1.fa_assembly.RAST.CDS.561_mRNA and bin1.fa_assembly.RAST.CDS.1940 and bin1.fa_assembly.RAST.CDS.779 and bin1.fa_assembly.RAST.CDS.1272 and bin1.fa_assembly.RAST.CDS.1868 and bin1.fa_assembly.RAST.CDS.139
   MetaNetX MNXR134852

8. GramNegativeBiomass (bio1_biomass)
   0.0185166 DNA + 0.520917 Protein + 0.0580167 mRNA + 0.00665309 CoA + 0.00665309 ACP + 0.00665309 NAD + 0.00665309 NADP + 0.00665309 K+ + 0.00665309 Mg + 0.00665309 fe3 + 0.00665309 Ca2+ + 0.00665309 Cl- + 0.00665309 Co2+ + 0.00665309 Cu2+ + 0.00665309 FAD + 0.00665309 Fe2+ + 0.00665309 Mn2+ + 0.00665309 Sulfate + 0.00665309 Zn2+ + 0.00665309 Pyridoxal phosphate + 0.00665309 Riboflavin + 0.00665309 S-Adenosyl-L-methionine + 0.00665309 10-Formyltetrahydrofolate + 0.00665309 Tetrahydrofolate + 0.00665309 5-Methyltetrahydrofolate + 0.00665309 GSH + 0.00665309 Heme + 0.00665309 Siroheme + 0.00665309 Spermidine + 0.00665309 Putrescine + 0.00665309 TPP + 0.00665309 Ubiquinone-8 + 0.00665309 2-Demethylmenaquinone 8 + 0.00665309 Menaquinone 8 + 0.00665309 Calomide + 0.00665309 BIOT + 0.00665309 FMN + 0.00665309 UDP-N-acetylglucosamine + 0.0225795 Stearoylcardiolipin (B. subtilis) + 0.0225795 Phosphatidylglycerol dioctadecanoyl + 0.0225795 phosphatidylethanolamine dioctadecanoyl + 0.00300115 Stearoyllipoteichoic acid (n=24), linked, unsubstituted + 0.00300115 Stearoyllipoteichoic acid (n=24), linked, glucose substituted + 0.00300115 Stearoyllipoteichoic acid (n=24), linked, N-acetyl-D-glucosamine + 0.00300115 Stearoyllipoteichoic acid (n=24), linked, D-alanine substituted + 0.00300115 glycerol teichoic acid (n=45), linked, unsubstituted + 0.00300115 glycerol teichoic acid (n=45), linked, D-ala substituted + 0.00300115 glycerol teichoic acid (n=45), linked, glucose substituted + 0.00300115 tcam + 0.00300115 Bactoprenyl diphosphate + 0.00300115 Peptidoglycan polymer (n subunits) + 40 ATP + 40 H2O → 0.00665309 apo-ACP + 39.9933 Phosphate + 0.00665309 Dimethylbenzimidazole + 0.00665309 Cobinamide + 0.0120046 Peptidoglycan polymer (n-1 subunits) + 40 ADP + 40 H+ + Biomass  (cytosol)

9. Teichoic acid (glucose substituted) export (rxn10195_c0), EC 3.6.3.40
   Prenol-45n teichoic acid-glucose substituted + Peptidoglycan polymer (n-1 subunits) ⇌ H+ + Undecaprenylphosphate + glycerol teichoic acid (n=45), linked, glucose substituted  (cytosol)
   Genes: bin1.fa_assembly.RAST.CDS.1539 and bin1.fa_assembly.RAST.CDS.1539_mRNA
   MetaNetX MNXR136196

10. Teichoic acid (unsubstituted) export (rxn10194_c0), EC 3.6.3.40
   Prenol-45n teichoic acid + Peptidoglycan polymer (n-1 subunits) ⇌ H+ + Undecaprenylphosphate + glycerol teichoic acid (n=45), linked, unsubstituted  (cytosol)
   Genes: bin1.fa_assembly.RAST.CDS.1539 and bin1.fa_assembly.RAST.CDS.1539_mRNA
   MetaNetX MNXR136195

11. Teichoic acid (D-alanine substituted) export (rxn10196_c0), EC 3.6.3.40
   Prenol-45n teichoic acid-alanine substituted + Peptidoglycan polymer (n-1 subunits) ⇌ H+ + Undecaprenylphosphate + glycerol teichoic acid (n=45), linked, D-ala substituted  (cytosol)
   Genes: bin1.fa_assembly.RAST.CDS.1539 and bin1.fa_assembly.RAST.CDS.1539_mRNA
   MetaNetX MNXR136197

12. Peptidoglycan subunit synthesis (rxn10199_c0)
   Undecaprenyl-diphospho-N-acetylmuramoyl--N-acetylglucosamine-L-ala-D-glu-meso-2-6-diaminopimeloyl-D-ala-D-ala + Peptidoglycan polymer (n-1 subunits) ⇌ Bactoprenyl diphosphate + Peptidoglycan polymer (n subunits)  (cytosol)
   Genes: bin1.fa_assembly.RAST.CDS.1569
   MetaNetX MNXR136199

13. Gly-Leu aminopeptidase (rxn12845_c0), EC 3.4.11.2
   H2O + Gly-Leu ⇌ Glycine + L-Leucine  (cytosol)
   Genes: (bin1.fa_assembly.RAST.CDS.1523 and bin1.fa_assembly.RAST.CDS.1523_mRNA) or (bin1.fa_assembly.RAST.CDS.141_mRNA and bin1.fa_assembly.RAST.CDS.141) or (bin1.fa_assembly.RAST.CDS.513_mRNA and bin1.fa_assembly.RAST.CDS.1173_mRNA and bin1.fa_assembly.RAST.CDS.1173 and bin1.fa_assembly.RAST.CDS.513)
   MetaNetX MNXR100349

14. aminopeptidase (rxn12635_c0), EC 3.4.13.18
   H2O + Gly-Met ⇌ Glycine + L-Methionine  (cytosol)
   Genes: (bin1.fa_assembly.RAST.CDS.1523 and bin1.fa_assembly.RAST.CDS.1523_mRNA) or (bin1.fa_assembly.RAST.CDS.141_mRNA and bin1.fa_assembly.RAST.CDS.141) or (bin1.fa_assembly.RAST.CDS.513_mRNA and bin1.fa_assembly.RAST.CDS.1173_mRNA and bin1.fa_assembly.RAST.CDS.1173 and bin1.fa_assembly.RAST.CDS.513)
   Rhea 37324; MetaNetX MNXR123343

15. methionyl aminopeptidase (rxn12645_c0)
   H2O + gly-asn-L ⇌ Glycine + L-Asparagine  (cytosol)
   Genes: (bin1.fa_assembly.RAST.CDS.1523 and bin1.fa_assembly.RAST.CDS.1523_mRNA) or (bin1.fa_assembly.RAST.CDS.141_mRNA and bin1.fa_assembly.RAST.CDS.141) or (bin1.fa_assembly.RAST.CDS.513_mRNA and bin1.fa_assembly.RAST.CDS.1173_mRNA and bin1.fa_assembly.RAST.CDS.1173 and bin1.fa_assembly.RAST.CDS.513)
   MetaNetX MNXR137145

16. methionyl aminopeptidase (rxn12636_c0)
   H2O + H+ + met-L-ala-L ⇌ L-Alanine + L-Methionine  (cytosol)
   Genes: (bin1.fa_assembly.RAST.CDS.1523 and bin1.fa_assembly.RAST.CDS.1523_mRNA) or (bin1.fa_assembly.RAST.CDS.141_mRNA and bin1.fa_assembly.RAST.CDS.141) or (bin1.fa_assembly.RAST.CDS.513_mRNA and bin1.fa_assembly.RAST.CDS.1173_mRNA and bin1.fa_assembly.RAST.CDS.1173 and bin1.fa_assembly.RAST.CDS.513)
   MetaNetX MNXR137141

17. methionyl aminopeptidase (rxn12644_c0)
   H2O + ala-L-Thr-L ⇌ L-Alanine + L-Threonine  (cytosol)
   Genes: (bin1.fa_assembly.RAST.CDS.1523 and bin1.fa_assembly.RAST.CDS.1523_mRNA) or (bin1.fa_assembly.RAST.CDS.141_mRNA and bin1.fa_assembly.RAST.CDS.141) or (bin1.fa_assembly.RAST.CDS.513_mRNA and bin1.fa_assembly.RAST.CDS.1173_mRNA and bin1.fa_assembly.RAST.CDS.1173 and bin1.fa_assembly.RAST.CDS.513)
   MetaNetX MNXR137144

18. aminopeptidase (rxn12639_c0), EC 3.4.13.18
   H2O + Ala-Gln ⇌ L-Alanine + L-Glutamine  (cytosol)
   Genes: (bin1.fa_assembly.RAST.CDS.141_mRNA and bin1.fa_assembly.RAST.CDS.141) or (bin1.fa_assembly.RAST.CDS.513_mRNA and bin1.fa_assembly.RAST.CDS.1173_mRNA and bin1.fa_assembly.RAST.CDS.1173 and bin1.fa_assembly.RAST.CDS.513)
   Rhea 37276; MetaNetX MNXR123345

19. methionyl aminopeptidase (rxn12640_c0)
   H2O + ala-L-glu-L ⇌ L-Glutamate + L-Alanine  (cytosol)
   Genes: (bin1.fa_assembly.RAST.CDS.1523 and bin1.fa_assembly.RAST.CDS.1523_mRNA) or (bin1.fa_assembly.RAST.CDS.141_mRNA and bin1.fa_assembly.RAST.CDS.141) or (bin1.fa_assembly.RAST.CDS.513_mRNA and bin1.fa_assembly.RAST.CDS.1173_mRNA and bin1.fa_assembly.RAST.CDS.1173 and bin1.fa_assembly.RAST.CDS.513)
   MetaNetX MNXR137143

20. 10-Formyltetrahydrofolate:L-glutamate ligase (ADP-forming) (rxn01210_c0), EC 6.3.2.17, 6.3.2.12
   ATP + L-Glutamate + 10-Formyltetrahydrofolate → ADP + Phosphate + H+ + 10-Formyl-THF-L-glutamate  (cytosol)
   Genes: bin1.fa_assembly.RAST.CDS.740 and bin1.fa_assembly.RAST.CDS.2142
   KEGG R01654; MetaNetX MNXR141897, MNXR139056

21. gamma-glutamyltranspeptidase family protein (rxn02792_c0), EC 2.3.2.2
   L-Glutamate + H+ + L-3-Cyanoalanine → H2O + CO2 + gamma-Glutamyl-3-aminopropiononitrile  (cytosol)
   Genes: bin1.fa_assembly.RAST.CDS.1112
   MetaNetX MNXR105362

22. aminopeptidase (rxn12633_c0), EC 3.4.13.18
   H2O + ala-L-asp-L ⇌ L-Alanine + L-Aspartate  (cytosol)
   Genes: (bin1.fa_assembly.RAST.CDS.1523 and bin1.fa_assembly.RAST.CDS.1523_mRNA) or (bin1.fa_assembly.RAST.CDS.141_mRNA and bin1.fa_assembly.RAST.CDS.141) or (bin1.fa_assembly.RAST.CDS.513_mRNA and bin1.fa_assembly.RAST.CDS.1173_mRNA and bin1.fa_assembly.RAST.CDS.1173 and bin1.fa_assembly.RAST.CDS.513)
   Rhea 37268; MetaNetX MNXR123344

23. aminopeptidase (rxn12642_c0), EC 3.4.13.18
   H2O + Ala-His ⇌ L-Alanine + L-Histidine  (cytosol)
   Genes: (bin1.fa_assembly.RAST.CDS.1523 and bin1.fa_assembly.RAST.CDS.1523_mRNA) or (bin1.fa_assembly.RAST.CDS.141_mRNA and bin1.fa_assembly.RAST.CDS.141) or (bin1.fa_assembly.RAST.CDS.513_mRNA and bin1.fa_assembly.RAST.CDS.1173_mRNA and bin1.fa_assembly.RAST.CDS.1173 and bin1.fa_assembly.RAST.CDS.513)
   Rhea 37284; MetaNetX MNXR142490, MNXR123347

24. 13-methyl-3-oxo-tetra-decanoyl-ACP:NADP+ oxidoreductase (rxn05401_c0), EC 1.1.1.0
   NADPH + H+ + 13-methyl-3-oxo-tetra-decanoyl-ACP ⇌ NADP + 13-methyl-3-hydroxy-tetra-decanoyl-ACP  (cytosol)
   Genes: bin1.fa_assembly.RAST.CDS.403_mRNA and bin1.fa_assembly.RAST.CDS.403
   MetaNetX MNXR134898

25. 8-methyl-3-oxo-nonanoyl-ACP:NADP+ oxidoreductase (rxn05418_c0), EC 1.1.1.0
   NADPH + H+ + 8-methyl-3-oxo-nonanoyl-ACP ⇌ NADP + 8-methyl-3-hydroxy-nonanoyl-ACP  (cytosol)
   Genes: bin1.fa_assembly.RAST.CDS.403_mRNA and bin1.fa_assembly.RAST.CDS.403
   MetaNetX MNXR134915

26. palmitoyl-lipoteichoic acid synthesis (n=24), linked, N-acetylglucosamine substituted (rxn10307_c0), EC 2.7.8.-
   24 UDP-N-acetylglucosamine + Palmitoyllipoteichoic acid (n=24), linked, unsubstituted ⇌ 24 UDP + Palmitoyllipoteichoic acid (n=24), linked, N-acetyl-D-glucosamine  (cytosol)
   Genes: bin1.fa_assembly.RAST.CDS.937 and bin1.fa_assembly.RAST.CDS.937_mRNA
   MetaNetX MNXR136303

27. methionyl aminopeptidase (rxn12638_c0)
   H2O + gly-pro-L → Glycine + L-Proline  (cytosol)
   Genes: (bin1.fa_assembly.RAST.CDS.1523 and bin1.fa_assembly.RAST.CDS.1523_mRNA) or (bin1.fa_assembly.RAST.CDS.141_mRNA and bin1.fa_assembly.RAST.CDS.141) or (bin1.fa_assembly.RAST.CDS.513_mRNA and bin1.fa_assembly.RAST.CDS.1173_mRNA and bin1.fa_assembly.RAST.CDS.1173 and bin1.fa_assembly.RAST.CDS.513)
   MetaNetX MNXR137142

28. FACOAL150(anteiso) (rxn05248_c0), EC 6.2.1.3
   ATP + CoA + fa4 → PPi + AMP + fa4coa  (cytosol)
   Genes: bin1.fa_assembly.RAST.CDS.41 and bin1.fa_assembly.RAST.CDS.41_mRNA
   MetaNetX MNXR134816

29. 3-Hydroxyoctodecanoyl-ACP:NADP+ oxidoreductase (rxn05461_c0), EC 1.1.1.0
   NADPH + H+ + 3-Oxooctodecanoyl-ACP ⇌ NADP + 3-Hydroxyoctodecanoyl-ACP  (cytosol)
   Genes: bin1.fa_assembly.RAST.CDS.403_mRNA and bin1.fa_assembly.RAST.CDS.403
   MetaNetX MNXR134956

30. anteisopentadecanoyl-lipoteichoic acid synthesis (n=24), linked, N-acetylglucosamine substituted (rxn10314_c0), EC 2.7.8.-
   24 UDP-N-acetylglucosamine + Anteisopentadecanoyllipoteichoic acid (n=24), linked, unsubstituted ⇌ 24 UDP + Anteisopentadecanoyllipoteichoic acid (n=24), linked, N-acetyl-D-glucosamine  (cytosol)
   Genes: bin1.fa_assembly.RAST.CDS.937 and bin1.fa_assembly.RAST.CDS.937_mRNA
   MetaNetX MNXR136310

31. 4-methyl-3-oxo-pentanoyl-ACP:NADP+ oxidoreductase (rxn05410_c0), EC 1.1.1.0
   NADPH + H+ + 4-methyl-3-oxo-pentanoyl-ACP ⇌ NADP + 4-methyl-3-hydroxy-pentanoyl-ACP  (cytosol)
   Genes: bin1.fa_assembly.RAST.CDS.403_mRNA and bin1.fa_assembly.RAST.CDS.403
   MetaNetX MNXR134907

32. 10-methyl-3-oxo-undecanoyl-ACP:NADP+ oxidoreductase (rxn05422_c0), EC 1.1.1.0
   NADPH + H+ + 10-methyl-3-oxo-undecanoyl-ACP ⇌ NADP + 10-methyl-3-hydroxy-undecanoyl-ACP  (cytosol)
   Genes: bin1.fa_assembly.RAST.CDS.403_mRNA and bin1.fa_assembly.RAST.CDS.403
   MetaNetX MNXR134919

33. 5-methyl-3-oxo-hexanoyl-ACP:NADP+ oxidoreductase (rxn05385_c0), EC 1.1.1.0
   NADPH + H+ + 5-methyl-3-oxo-hexanoyl-ACP ⇌ NADP + 5-methyl-3-hydroxy-hexanoyl-ACP  (cytosol)
   Genes: bin1.fa_assembly.RAST.CDS.403_mRNA and bin1.fa_assembly.RAST.CDS.403
   MetaNetX MNXR134882

34. Acetyl-CoA:carbon-dioxide ligase (ADP-forming) (rxn06673_c0), EC 6.4.1.2
   Acetyl-CoA + Carboxybiotin-carboxyl-carrier protein → Malonyl-CoA + Holo-[carboxylase]  (cytosol)
   Genes: bin1.fa_assembly.RAST.CDS.1546 and bin1.fa_assembly.RAST.CDS.953
   Rhea 54731; KEGG R04386; MetaNetX MNXR95220

35. 7-methyl-3-oxo-octanoyl-ACP:NADP+ oxidoreductase (rxn05389_c0), EC 1.1.1.0
   NADPH + H+ + 7-methyl-3-oxo-octanoyl-ACP ⇌ NADP + 7-methyl-3-hydroxy-octanoyl-ACP  (cytosol)
   Genes: bin1.fa_assembly.RAST.CDS.403_mRNA and bin1.fa_assembly.RAST.CDS.403
   MetaNetX MNXR134886

36. aminopeptidase (rxn12643_c0), EC 3.4.13.18
   H2O + Ala-Leu → L-Alanine + L-Leucine  (cytosol)
   Genes: (bin1.fa_assembly.RAST.CDS.1523 and bin1.fa_assembly.RAST.CDS.1523_mRNA) or (bin1.fa_assembly.RAST.CDS.141_mRNA and bin1.fa_assembly.RAST.CDS.141) or (bin1.fa_assembly.RAST.CDS.513_mRNA and bin1.fa_assembly.RAST.CDS.1173_mRNA and bin1.fa_assembly.RAST.CDS.1173 and bin1.fa_assembly.RAST.CDS.513)
   Rhea 37292; MetaNetX MNXR123348

37. FACOAL170(anteiso) (rxn05251_c0), EC 6.2.1.3
   ATP + CoA + fa12 → PPi + AMP + fa12coa  (cytosol)
   Genes: bin1.fa_assembly.RAST.CDS.41 and bin1.fa_assembly.RAST.CDS.41_mRNA
   MetaNetX MNXR134819

38. 14-methyl-3-oxo-pentadecanoyl-ACP:NADP+ oxidoreductase (rxn05430_c0), EC 1.1.1.0
   NADPH + H+ + 14-methyl-3-oxo-pentadecanoyl-ACP ⇌ NADP + 14-methyl-3-hydroxy-pentadecanoyl-ACP  (cytosol)
   Genes: bin1.fa_assembly.RAST.CDS.403_mRNA and bin1.fa_assembly.RAST.CDS.403
   MetaNetX MNXR134927

39. dTDP-6-deoxy-L-mannose:NADP+ 4-oxidoreductase (rxn03269_c0), EC 1.1.1.133
   NADP + GDP-L-rhamnose ⇌ NADPH + H+ + GDP-4-oxo-L-rhamnose  (cytosol)
   Genes: bin1.fa_assembly.RAST.CDS.305_mRNA and bin1.fa_assembly.RAST.CDS.305
   MetaNetX MNXR134473

40. 6-methyl-3-oxo-octanoyl-ACP:NADP+ oxidoreductase (rxn05364_c0), EC 1.1.1.0
   NADPH + H+ + 6-methyl-3-oxo-octanoyl-ACP ⇌ NADP + 6-methyl-3-hydroxy-octanoyl-ACP  (cytosol)
   Genes: bin1.fa_assembly.RAST.CDS.403_mRNA and bin1.fa_assembly.RAST.CDS.403
   MetaNetX MNXR134861

41. 12-methyl-3-oxo-tetra-decanoyl-ACP:NADP+ oxidoreductase (rxn05376_c0), EC 1.1.1.0
   NADPH + H+ + 12-methyl-3-oxo-tetra-decanoyl-ACP ⇌ NADP + 12-methyl-3-hydroxy-tetra-decanoyl-ACP  (cytosol)
   Genes: bin1.fa_assembly.RAST.CDS.403_mRNA and bin1.fa_assembly.RAST.CDS.403
   MetaNetX MNXR134873

42. 14-methyl-3-oxo-hexa-decanoyl-ACP:NADP+ oxidoreductase (rxn05380_c0), EC 1.1.1.0
   NADPH + H+ + 14-methyl-3-oxo-hexa-decanoyl-ACP ⇌ NADP + 14-methyl-3-hydroxy-hexa-decanoyl-ACP  (cytosol)
   Genes: bin1.fa_assembly.RAST.CDS.403_mRNA and bin1.fa_assembly.RAST.CDS.403
   MetaNetX MNXR134877

43. NADH:hydrogen-peroxide oxidoreductase (rxn00066_c0), EC 1.11.1.1
   NADH + H2O2 + H+ → 2 H2O + NAD  (cytosol)
   Genes: bin1.fa_assembly.RAST.CDS.1831 and bin1.fa_assembly.RAST.CDS.1831_mRNA
   Rhea 18512; KEGG R00090; MetaNetX MNXR101879

44. 11-methyl-3-oxo-dodecanoyl-ACP:NADP+ oxidoreductase (rxn05397_c0), EC 1.1.1.0
   NADPH + H+ + 11-methyl-3-oxo-dodecanoyl-ACP ⇌ NADP + 11-methyl-3-hydroxy-dodecanoyl-ACP  (cytosol)
   Genes: bin1.fa_assembly.RAST.CDS.403_mRNA and bin1.fa_assembly.RAST.CDS.403
   MetaNetX MNXR134894

45. 15-methyl-3-oxo-hexa-decanoyl-ACP:NADP+ oxidoreductase (rxn05405_c0), EC 1.1.1.0
   NADPH + H+ + 15-methyl-3-oxo-hexa-decanoyl-ACP ⇌ NADP + 15-methyl-3-hydroxy-hexa-decanoyl-ACP  (cytosol)
   Genes: bin1.fa_assembly.RAST.CDS.403_mRNA and bin1.fa_assembly.RAST.CDS.403
   MetaNetX MNXR134902

46. isopentadecanoyl-lipoteichoic acid synthesis (n=24), linked, N-acetylglucosamine substituted (rxn10313_c0), EC 2.7.8.-
   24 UDP-N-acetylglucosamine + Isopentadecanoyllipoteichoic acid (n=24), linked, unsubstituted ⇌ 24 UDP + Isopentadecanoyllipoteichoic acid (n=24), linked, N-acetyl-D-glucosamine  (cytosol)
   Genes: bin1.fa_assembly.RAST.CDS.937 and bin1.fa_assembly.RAST.CDS.937_mRNA
   MetaNetX MNXR136309

47. 9-methyl-3-oxo-decanoyl-ACP:NADP+ oxidoreductase (rxn05393_c0), EC 1.1.1.0
   NADPH + H+ + 9-methyl-3-oxo-decanoyl-ACP ⇌ NADP + 9-methyl-3-hydroxy-decanoyl-ACP  (cytosol)
   Genes: bin1.fa_assembly.RAST.CDS.403_mRNA and bin1.fa_assembly.RAST.CDS.403
   MetaNetX MNXR134890

48. DNA synthesis (rxn05294_c0)
   0.516638 dATP + 0.516638 dGTP + 0.516638 dCTP + 0.516638 TTP → DNA + 2.06655 PPi  (cytosol)
   Genes: bin1.fa_assembly.RAST.CDS.1435_mRNA and bin1.fa_assembly.RAST.CDS.1171 and bin1.fa_assembly.RAST.CDS.293 and bin1.fa_assembly.RAST.CDS.892 and bin1.fa_assembly.RAST.CDS.166 and bin1.fa_assembly.RAST.CDS.1020 and bin1.fa_assembly.RAST.CDS.1098_mRNA and bin1.fa_assembly.RAST.CDS.496_mRNA and bin1.fa_assembly.RAST.CDS.197 and bin1.fa_assembly.RAST.CDS.121_mRNA and bin1.fa_assembly.RAST.CDS.111_mRNA and bin1.fa_assembly.RAST.CDS.917_mRNA and bin1.fa_assembly.RAST.CDS.973_mRNA and bin1.fa_assembly.RAST.CDS.832_mRNA and bin1.fa_assembly.RAST.CDS.1684_mRNA and bin1.fa_assembly.RAST.CDS.1670_mRNA and bin1.fa_assembly.RAST.CDS.1211 and bin1.fa_assembly.RAST.CDS.1435 and bin1.fa_assembly.RAST.CDS.1875_mRNA and bin1.fa_assembly.RAST.CDS.1684 and bin1.fa_assembly.RAST.CDS.359_mRNA and bin1.fa_assembly.RAST.CDS.502_mRNA and bin1.fa_assembly.RAST.CDS.832 and bin1.fa_assembly.RAST.CDS.1670 and bin1.fa_assembly.RAST.CDS.816 and bin1.fa_assembly.RAST.CDS.1211_mRNA and bin1.fa_assembly.RAST.CDS.1912_mRNA and bin1.fa_assembly.RAST.CDS.1951 and bin1.fa_assembly.RAST.CDS.2007 and bin1.fa_assembly.RAST.CDS.1561 and bin1.fa_assembly.RAST.CDS.1020_mRNA and bin1.fa_assembly.RAST.CDS.2007_mRNA and bin1.fa_assembly.RAST.CDS.1098 and bin1.fa_assembly.RAST.CDS.1171_mRNA and bin1.fa_assembly.RAST.CDS.1472_mRNA and bin1.fa_assembly.RAST.CDS.166_mRNA and bin1.fa_assembly.RAST.CDS.1875 and bin1.fa_assembly.RAST.CDS.973 and bin1.fa_assembly.RAST.CDS.165_mRNA and bin1.fa_assembly.RAST.CDS.1472 and bin1.fa_assembly.RAST.CDS.1912 and bin1.fa_assembly.RAST.CDS.1561_mRNA and bin1.fa_assembly.RAST.CDS.892_mRNA and bin1.fa_assembly.RAST.CDS.1951_mRNA and bin1.fa_assembly.RAST.CDS.165 and bin1.fa_assembly.RAST.CDS.340 and bin1.fa_assembly.RAST.CDS.197_mRNA and bin1.fa_assembly.RAST.CDS.121 and bin1.fa_assembly.RAST.CDS.293_mRNA and bin1.fa_assembly.RAST.CDS.496 and bin1.fa_assembly.RAST.CDS.917 and bin1.fa_assembly.RAST.CDS.340_mRNA and bin1.fa_assembly.RAST.CDS.816_mRNA and bin1.fa_assembly.RAST.CDS.111 and bin1.fa_assembly.RAST.CDS.502 and bin1.fa_assembly.RAST.CDS.359
   MetaNetX MNXR142134

49. FACOAL140(ISO) (rxn05247_c0), EC 6.2.1.3
   ATP + CoA + fa1 → PPi + AMP + fa1coa  (cytosol)
   Genes: bin1.fa_assembly.RAST.CDS.41 and bin1.fa_assembly.RAST.CDS.41_mRNA
   MetaNetX MNXR134815

50. beta-glucosidase (methyl-alpha-D-glucoside) (rxn09978_c0), EC 3.2.1.21
   H2O + alpha-Methyl-D-glucoside ⇌ D-Glucose + Methanol  (cytosol)
   Genes: bin1.fa_assembly.RAST.CDS.2087 and bin1.fa_assembly.RAST.CDS.2087_mRNA
   MetaNetX MNXR96247

51. beta-glucosidase (rxn09979_c0), EC 3.2.1.21
   H2O + beta-Methylglucoside ⇌ D-Glucose + Methanol  (cytosol)
   Genes: bin1.fa_assembly.RAST.CDS.2087 and bin1.fa_assembly.RAST.CDS.2087_mRNA
   MetaNetX MNXR96248

52. FACOAL170(ISO) (rxn05252_c0), EC 6.2.1.3
   ATP + CoA + fa11 → PPi + AMP + fa11coa  (cytosol)
   Genes: bin1.fa_assembly.RAST.CDS.41 and bin1.fa_assembly.RAST.CDS.41_mRNA
   MetaNetX MNXR134820

53. FACOAL150(ISO) (rxn05249_c0), EC 6.2.1.3
   ATP + CoA + fa3 → PPi + AMP + fa3coa  (cytosol)
   Genes: bin1.fa_assembly.RAST.CDS.41 and bin1.fa_assembly.RAST.CDS.41_mRNA
   MetaNetX MNXR134817

54. isohexadecanoyl-lipoteichoic acid synthesis (n=24), linked, N-acetylglucosamine substituted (rxn10315_c0), EC 2.7.8.-
   24 UDP-N-acetylglucosamine + Isohexadecanoyllipoteichoic acid (n=24), linked, unsubstituted ⇌ 24 UDP + Isohexadecanoyllipoteichoic acid (n=24), linked, N-acetyl-D-glucosamine  (cytosol)
   Genes: bin1.fa_assembly.RAST.CDS.937 and bin1.fa_assembly.RAST.CDS.937_mRNA
   MetaNetX MNXR136311

55. 3-(indol-3-yl)pyruvate:ferredoxin oxidoreductase (decarboxylating,CoA-indole-acetylating) (rxn07193_c0), EC 1.2.7.8
   CoA + Indolepyruvate + Oxidizedferredoxin ⇌ CO2 + S-2-(Indol-3-yl)acetyl-CoA + Reducedferredoxin  (cytosol)
   Genes: bin1.fa_assembly.RAST.CDS.1451 and bin1.fa_assembly.RAST.CDS.1451_mRNA and bin1.fa_assembly.RAST.CDS.1452_mRNA and bin1.fa_assembly.RAST.CDS.1452
   KEGG R07161; MetaNetX MNXR110860

56. 6-methyl-3-oxo-heptanoyl-ACP:NADP+ oxidoreductase (rxn05414_c0), EC 1.1.1.0
   NADPH + H+ + 6-methyl-3-oxo-heptanoyl-ACP ⇌ NADP + 6-methyl-3-hydroxy-heptanoyl-ACP  (cytosol)
   Genes: bin1.fa_assembly.RAST.CDS.403_mRNA and bin1.fa_assembly.RAST.CDS.403
   MetaNetX MNXR134911

57. mRNA synthesis (rxn05295_c0)
   0.524959 ATP + 0.647183 GTP + 0.398729 CTP + 0.430787 UTP → mRNA + 2.00166 PPi  (cytosol)
   Genes: bin1.fa_assembly.RAST.CDS.1581 and bin1.fa_assembly.RAST.CDS.1134 and bin1.fa_assembly.RAST.CDS.1134_mRNA and bin1.fa_assembly.RAST.CDS.1243 and bin1.fa_assembly.RAST.CDS.893 and bin1.fa_assembly.RAST.CDS.1870 and bin1.fa_assembly.RAST.CDS.1274_mRNA and bin1.fa_assembly.RAST.CDS.893_mRNA and bin1.fa_assembly.RAST.CDS.1794 and bin1.fa_assembly.RAST.CDS.1133 and bin1.fa_assembly.RAST.CDS.1581_mRNA and bin1.fa_assembly.RAST.CDS.1986_mRNA and bin1.fa_assembly.RAST.CDS.1243_mRNA and bin1.fa_assembly.RAST.CDS.1870_mRNA and bin1.fa_assembly.RAST.CDS.1794_mRNA and bin1.fa_assembly.RAST.CDS.1133_mRNA and bin1.fa_assembly.RAST.CDS.1986 and bin1.fa_assembly.RAST.CDS.1274
   MetaNetX MNXR134851

58. 8-methyl-3-oxo-decanoyl-ACP:NADP+ oxidoreductase (rxn05368_c0), EC 1.1.1.0
   NADPH + H+ + 8-methyl-3-oxo-decanoyl-ACP ⇌ NADP + 8-methyl-3-hydroxy-decanoyl-ACP  (cytosol)
   Genes: bin1.fa_assembly.RAST.CDS.403_mRNA and bin1.fa_assembly.RAST.CDS.403
   MetaNetX MNXR134865

59. 4-methyl-3-oxo-hexanoyl-ACP:NADP+ oxidoreductase (rxn05360_c0), EC 1.1.1.0
   NADPH + H+ + 4-methyl-3-oxo-hexanoyl-ACP ⇌ NADP + 4-methyl-3-hydroxy-hexanoyl-ACP  (cytosol)
   Genes: bin1.fa_assembly.RAST.CDS.403_mRNA and bin1.fa_assembly.RAST.CDS.403
   MetaNetX MNXR134857

60. myristoyl-lipoteichoic acid synthesis (n=24), linked, N-acetylglucosamine substituted (rxn10308_c0), EC 2.7.8.-
   24 UDP-N-acetylglucosamine + Myristoyllipoteichoic acid (n=24), linked, unsubstituted ⇌ 24 UDP + Myristoyllipoteichoic acid (n=24), linked, N-acetyl-D-glucosamine  (cytosol)
   Genes: bin1.fa_assembly.RAST.CDS.937 and bin1.fa_assembly.RAST.CDS.937_mRNA
   MetaNetX MNXR136304

61. 10-methyl-3-oxo-dodecanoyl-ACP:NADP+ oxidoreductase (rxn05372_c0), EC 1.1.1.0
   NADPH + H+ + 10-methyl-3-oxo-dodecanoyl-ACP ⇌ NADP + 10-methyl-3-hydroxy-dodecanoyl-ACP  (cytosol)
   Genes: bin1.fa_assembly.RAST.CDS.403_mRNA and bin1.fa_assembly.RAST.CDS.403
   MetaNetX MNXR134869

62. 12-methyl-3-oxo-tridecanoyl-ACP:NADP+ oxidoreductase (rxn05426_c0), EC 1.1.1.0
   NADPH + H+ + 12-methyl-3-oxo-tridecanoyl-ACP ⇌ NADP + 12-methyl-3-hydroxy-tridecanoyl-ACP  (cytosol)
   Genes: bin1.fa_assembly.RAST.CDS.403_mRNA and bin1.fa_assembly.RAST.CDS.403
   MetaNetX MNXR134923

63. isotetradecanoyl-lipoteichoic acid synthesis (n=24), linked, N-acetylglucosamine substituted (rxn10312_c0), EC 2.7.8.-
   24 UDP-N-acetylglucosamine + Isotetradecanoyllipoteichoic acid (n=24), linked, unsubstituted ⇌ 24 UDP + Isotetradecanoyllipoteichoic acid (n=24), linked, N-acetyl-D-glucosamine  (cytosol)
   Genes: bin1.fa_assembly.RAST.CDS.937 and bin1.fa_assembly.RAST.CDS.937_mRNA
   MetaNetX MNXR136308

64. rxn04132 (rxn04132_c0)
   H2O + 5-Hydroxyisourate → CO2 + H+ + (R)-Allantoin  (cytosol)
   KEGG R06063; MetaNetX MNXR110012

65. rxn04133 (rxn04133_c0)
   H2O + 5-Hydroxyisourate → CO2 + H+ + Allantoin  (cytosol)
   KEGG R06064; MetaNetX MNXR110013, MNXR134600

66. RXN-13329 (rxn23589_c0)
   NH3 + Glyoxalate → H2O + Iminoglycine  (cytosol)
   Rhea 33348, 33350; KEGG R10245; MetaNetX MNXR113603

67. rxn12008 (rxn12008_c0), EC 2.5.1.-
   all-trans-Heptaprenyl diphosphate + Isopentenyldiphosphate → Farnesylfarnesylgeraniol + PPi + H+  (cytosol)
   KEGG R05611; MetaNetX MNXR109713

68. stearoyl-cardiolipin synthase (rxn10336_c0)
   2 Phosphatidylglycerol dioctadecanoyl → Glycerol + Stearoylcardiolipin (B. subtilis)  (cytosol)
   MetaNetX MNXR136332

69. TECA4S (rxn10197_c0)
   30 UDP-N-acetyl-D-galactosamine + H2O + 30 UDP-glucose → 30 UDP + 30 H+ + 30 UMP + tcam  (cytosol)

70. stearoyl-UDP-glucosyltransferase (monoglucosyl) (rxn10282_c0)
   1,2-Diacyl-sn-glycerol dioctadecanoyl + UDP-glucose → Monoglucosyl-1,2 distearoylglycerol + UDP  (cytosol)
   MetaNetX MNXR136278

71. stearoyl-UDP-glucosyltransferase (diglucosyl) (rxn10273_c0)
   UDP-glucose + Monoglucosyl-1,2 distearoylglycerol → UDP + Diglucosyl-1,2 distearoylglycerol  (cytosol)
   MetaNetX MNXR136269

72. stearoyl-lipoteichoic acid synthesis (n=24), linked, unsubstituted (rxn10291_c0), EC 2.7.8.12
   24 CDPglycerol + Diglucosyl-1,2 distearoylglycerol → 24 CMP + 24 H+ + Stearoyllipoteichoic acid (n=24), linked, unsubstituted  (cytosol)
   MetaNetX MNXR136287

73. stearoyl-lipoteichoic acid synthesis (n=24), linked, N-acetylglucosamine substituted (rxn10309_c0), EC 2.7.8.-
   24 UDP-N-acetylglucosamine + Stearoyllipoteichoic acid (n=24), linked, unsubstituted ⇌ 24 UDP + Stearoyllipoteichoic acid (n=24), linked, N-acetyl-D-glucosamine  (cytosol)
   Genes: bin1.fa_assembly.RAST.CDS.937 and bin1.fa_assembly.RAST.CDS.937_mRNA
   MetaNetX MNXR136305

74. stearoyl-lipoteichoic acid synthesis (n=24), linked, glucose substituted (rxn10300_c0), EC 2.4.1.52
   24 UDP-glucose + Stearoyllipoteichoic acid (n=24), linked, unsubstituted → 24 UDP + Stearoyllipoteichoic acid (n=24), linked, glucose substituted  (cytosol)
   MetaNetX MNXR136296

75. stearoyl-lipoteichoic acid synthesis (n=24), unlinked, D-alanine substituted (rxn10318_c0)
   24 ATP + 24 D-Alanine + Stearoyllipoteichoic acid (n=24), linked, unsubstituted → 24 PPi + 24 AMP + 48 H+ + Stearoyllipoteichoic acid (n=24), linked, D-alanine substituted  (cytosol)
   MetaNetX MNXR136314

76. 2-Acetolactate pyruvate-lyase (carboxylating) (rxn02185_c0), EC 2.2.1.6
   Pyruvate + 2-Hydroxyethyl-ThPP → TPP + ALCTT  (cytosol)
   KEGG R03050; MetaNetX MNXR107912

77. CDP-glycerol:poly(glycerophosphate) glycerophosphotransferase (rxn10192_c0), EC 2.7.8.12
   45 CDPglycerol + N-Acetyl-beta-D-mannosaminyl-1,4-N-acetyl-D- glucosaminyldiphosphoundecaprenol → 45 CMP + 45 H+ + Prenol-45n teichoic acid  (cytosol)
   MetaNetX MNXR136194

78. Poly(glycerol-phosphate) alpha-glucosyltransferase (rxn10193_c0), EC 2.4.1.52
   45 UDP-glucose + Prenol-45n teichoic acid → 45 UDP + Prenol-45n teichoic acid-glucose substituted  (cytosol)
   MetaNetX MNXR102559

79. D-alanine-poly(phosphoribitol) ligase (rxn10191_c0), EC 6.1.1.13
   45 ATP + 45 D-Alanine + Prenol-45n teichoic acid → 45 PPi + 45 AMP + 90 H+ + Prenol-45n teichoic acid-alanine substituted  (cytosol)
   MetaNetX MNXR136193